SA300_a (abzuniga22/gem3): Carbohydrates and related molecules
Organism: an organism or community that the file does not name
8 reactions and 5 genes.

reaction | equation | compartment | EC | gene rule | PMID
UAG2EMA: UDP-N-acetyl-D-glucosamine 2-epimerase (Hydrolysis) | H2O + UDP-N-acetyl-D-glucosamine ⇌ N-Acetyl-D-mannosamine + H+ + UDP | cytosol | 3.2.1.183, 5.1.3.14, 5.1.3.7 | USA300HOU_RS00675 | -
GALS3: A-galactosidase (melibiose) | H2O + Melibiose → D-Galactose + D-Glucose | cytosol | 3.2.1.22 | - | -
GALKr: Galactokinase | ATP + D-Galactose ⇌ ADP + alpha-D-Galactose 1-phosphate + H+ | cytosol | 2.7.1.6 | USA300HOU_RS03085 | -
ARAI: L-arabinose isomerase | L-Arabinose → L-Ribulose | cytosol | 5.3.1.4, 5.3.1.5 | - | -
RBK_L1: L-ribulokinase (L-ribulose) | ATP + L-Ribulose → ADP + H+ + L-Ribulose 5-phosphate | cytosol | 2.7.1.16 | USA300HOU_RS02900 | -
RBP4E: L-ribulose-phosphate 4-epimerase | L-Ribulose 5-phosphate ⇌ D-Xylulose 5-phosphate | cytosol | 5.1.3.4 | USA300HOU_RS06140 | -
XYLI1: Xylose isomerase | D-Xylose ⇌ D-Xylulose | cytosol | 5.3.1.5 | - | -
XYLK: Xylulokinase | ATP + D-Xylulose → ADP + H+ + D-Xylulose 5-phosphate | cytosol | 2.7.1.17 | USA300HOU_RS13575 | -